AGORA2 Staphylococcus aureus M1277: Squalene and cholesterol synthesis
Organism: Staphylococcus aureus M1277
5 reactions and 5 genes.

reaction | equation | compartment | EC | gene rule | PMID
Hydroxymethylglutaryl CoA synthase | CoA + H+ + Hydroxymethylglutaryl-CoA <-> Acetoacetyl-CoA + Acetyl-CoA + H2O | cytosol | 2.3.3.10 | U7K_RS14175 | -
Mevalonate Kinase (ATP) Cytosol | ATP + (R)-mevalonate -> (R)-5-phosphonatomevalonate(3-) + ADP + H+ | cytosol | - | U7K_RS04435 | -
Phosphomevalonate Kinase, Cytosol | (R)-5-phosphonatomevalonate(3-) + ATP -> (R)-5-Diphosphomevalonate + ADP | cytosol | - | U7K_RS04445 | -
Diphosphomevalonate Decarboxylase, Cytosol | (R)-5-Diphosphomevalonate + ATP -> ADP + CO2 + Isopentenyl diphosphate + phosphate | cytosol | - | U7K_RS04440 | -
Isopentenyl-Diphosphate D-Isomerase | Isopentenyl diphosphate <-> Dimethylallyl diphosphate | cytosol | 5.3.3.2 | U7K_RS13200 | -

Genes: U7K_RS04440, U7K_RS14175, U7K_RS13200, U7K_RS04435, U7K_RS04445